One subsystem of Andres (Talon-Jost/SynCom), a genome-scale metabolic model of an organism or community that the file does not name: 6 reactions and 23 genes.

1. (R)-Lactaldehyde:NAD+ 2-oxidoreductase, EC 1.2.1.47
   H2O + NAD + D-Lactaldehyde -> 2 H+ + NADH + D-Lactate  (cytosol)
   Genes: gnl_DSMZ_unitig_0_quiver_consensus_1266793_1265372 or gnl_DSMZ_unitig_0_quiver_consensus_1271599_1270178 or gnl_DSMZ_unitig_0_quiver_consensus_2336076_2337554 or gnl_DSMZ_unitig_0_quiver_consensus_240730_242166 or gnl_DSMZ_unitig_0_quiver_consensus_2675802_2677316 or gnl_DSMZ_unitig_0_quiver_consensus_3129301_3130752 or gnl_DSMZ_unitig_0_quiver_consensus_3474543_3475964 or gnl_DSMZ_unitig_0_quiver_consensus_3929091_3930542 or gnl_DSMZ_unitig_0_quiver_consensus_398703_397282 or gnl_DSMZ_unitig_0_quiver_consensus_4062040_4060589 or gnl_DSMZ_unitig_0_quiver_consensus_4098407_4096932 or gnl_DSMZ_unitig_0_quiver_consensus_4192410_4190968 or gnl_DSMZ_unitig_0_quiver_consensus_4339101_4340543 or gnl_DSMZ_unitig_0_quiver_consensus_4456539_4457882 or gnl_DSMZ_unitig_0_quiver_consensus_5575875_5574460 or gnl_DSMZ_unitig_0_quiver_consensus_5932829_5931387 or gnl_DSMZ_unitig_0_quiver_consensus_6231957_6233459 or gnl_DSMZ_unitig_0_quiver_consensus_6529508_6530965 or gnl_DSMZ_unitig_0_quiver_consensus_6859512_6858040 or gnl_DSMZ_unitig_0_quiver_consensus_839521_840966

2. 4-Trimethylammoniobutanal:NAD+ 1-oxidoreductase, EC 1.2.1.47
   H2O + NAD + 4-Trimethylammoniobutanal <-> 2 H+ + NADH + gamma-butyrobetaine  (cytosol)
   Genes: gnl_DSMZ_unitig_0_quiver_consensus_1266793_1265372 or gnl_DSMZ_unitig_0_quiver_consensus_1271599_1270178 or gnl_DSMZ_unitig_0_quiver_consensus_2336076_2337554 or gnl_DSMZ_unitig_0_quiver_consensus_240730_242166 or gnl_DSMZ_unitig_0_quiver_consensus_2675802_2677316 or gnl_DSMZ_unitig_0_quiver_consensus_3129301_3130752 or gnl_DSMZ_unitig_0_quiver_consensus_3474543_3475964 or gnl_DSMZ_unitig_0_quiver_consensus_3929091_3930542 or gnl_DSMZ_unitig_0_quiver_consensus_398703_397282 or gnl_DSMZ_unitig_0_quiver_consensus_4062040_4060589 or gnl_DSMZ_unitig_0_quiver_consensus_4098407_4096932 or gnl_DSMZ_unitig_0_quiver_consensus_4192410_4190968 or gnl_DSMZ_unitig_0_quiver_consensus_4339101_4340543 or gnl_DSMZ_unitig_0_quiver_consensus_4456539_4457882 or gnl_DSMZ_unitig_0_quiver_consensus_5575875_5574460 or gnl_DSMZ_unitig_0_quiver_consensus_5932829_5931387 or gnl_DSMZ_unitig_0_quiver_consensus_6231957_6233459 or gnl_DSMZ_unitig_0_quiver_consensus_6529508_6530965 or gnl_DSMZ_unitig_0_quiver_consensus_6630116_6631471 or gnl_DSMZ_unitig_0_quiver_consensus_6859512_6858040 or gnl_DSMZ_unitig_0_quiver_consensus_839521_840966

3. 4-Trimethylammoniobutanoate,2-oxoglutarate:oxygen oxidoreductase (3-hydroxylating), EC 1.14.11.1
   O2 + 2-Oxoglutarate + gamma-butyrobetaine -> CO2 + Succinate + Carnitine  (cytosol)
   Genes: gnl_DSMZ_unitig_0_quiver_consensus_6516851_6517993

4. 3-Dehydroxycarnitine:oxygen oxidoreductase (3-hydroxylating), EC 1.14.11.1
   3-Dehydroxycarnitine <-> Carnitine  (cytosol)
   Genes: gnl_DSMZ_unitig_0_quiver_consensus_6516851_6517993

5. 4-Trimethylammoniobutanoate,2-oxoglutarate:oxygen oxidoreductase (3-hydroxylating), EC 1.14.11.1
   O2 + 2-Oxoglutarate + gamma-butyrobetaine -> CO2 + Succinate + D-Carnitine  (cytosol)
   Genes: gnl_DSMZ_unitig_0_quiver_consensus_6516851_6517993

6. N6,N6,N6-Trimethyl-L-lysine,2-oxoglutarate:oxygen oxidoreductase (3-hydroxylating), EC 1.14.11.8
   O2 + 2-Oxoglutarate + N6,N6,N6-Trimethyl-L-lysine -> CO2 + Succinate + 3-Hydroxy-N6,N6,N6-trimethyl-L-lysine  (cytosol)
   Genes: gnl_DSMZ_unitig_0_quiver_consensus_6516809_6517990

Genes: gnl_DSMZ_unitig_0_quiver_consensus_1266793_1265372, gnl_DSMZ_unitig_0_quiver_consensus_1271599_1270178, gnl_DSMZ_unitig_0_quiver_consensus_2336076_2337554, gnl_DSMZ_unitig_0_quiver_consensus_240730_242166, gnl_DSMZ_unitig_0_quiver_consensus_2675802_2677316, gnl_DSMZ_unitig_0_quiver_consensus_3129301_3130752, gnl_DSMZ_unitig_0_quiver_consensus_3474543_3475964, gnl_DSMZ_unitig_0_quiver_consensus_3929091_3930542, gnl_DSMZ_unitig_0_quiver_consensus_398703_397282, gnl_DSMZ_unitig_0_quiver_consensus_4062040_4060589, gnl_DSMZ_unitig_0_quiver_consensus_4098407_4096932, gnl_DSMZ_unitig_0_quiver_consensus_4192410_4190968, gnl_DSMZ_unitig_0_quiver_consensus_4339101_4340543, gnl_DSMZ_unitig_0_quiver_consensus_4456539_4457882, gnl_DSMZ_unitig_0_quiver_consensus_5575875_5574460, gnl_DSMZ_unitig_0_quiver_consensus_5932829_5931387, gnl_DSMZ_unitig_0_quiver_consensus_6231957_6233459, gnl_DSMZ_unitig_0_quiver_consensus_6529508_6530965, gnl_DSMZ_unitig_0_quiver_consensus_6859512_6858040, gnl_DSMZ_unitig_0_quiver_consensus_839521_840966, gnl_DSMZ_unitig_0_quiver_consensus_6516851_6517993, gnl_DSMZ_unitig_0_quiver_consensus_6630116_6631471, gnl_DSMZ_unitig_0_quiver_consensus_6516809_6517990

Subsystem: L-carnitine biosynthesis